Cardiolipin Biosynthesis CL(15:0/20:0/20:0/i-21:0) (SMP0662655)

Organism: Rattus norvegicus
Category: Metabolite Pathway / Metabolic
Propagated by homology from SMP0222140

Summary
Cardiolipin (CL) is an important component of the inner mitochondrial membrane where it constitutes about 20% of the total lipid composition. It is essential for the optimal function of numerous enzymes that are involved in mitochondrial energy metabolism (Wikipedia). Cardiolipin biosynthesis occurs mainly in the mitochondria, but there also exists an alternative synthesis route for CDP-diacylglycerol that takes place in the endoplasmic reticulum. This second route may supplement this pathway. All membrane-localized enzymes are coloured dark green in the image. First, dihydroxyacetone phosphate (or glycerone phosphate) from glycolysis is used by the cytosolic enzyme glycerol-3-phosphate dehydrogenase [NAD(+)] to synthesize sn-glycerol 3-phosphate. Second, the mitochondrial outer membrane enzyme glycerol-3-phosphate acyltransferase esterifies an acyl-group to the sn-1 position of sn-glycerol 3-phosphate to form 1-acyl-sn-glycerol 3-phosphate (lysophosphatidic acid or LPA). Third, the enzyme 1-acyl-sn-glycerol-3-phosphate acyltransferase converts LPA into phosphatidic acid (PA or 1,2-diacyl-sn-glycerol 3-phosphate) by esterifying an acyl-group to the sn-2 position of the glycerol backbone. PA is then transferred to the inner mitochondrial membrane to continue cardiolipin synthesis. Fourth, magnesium-dependent phosphatidate cytidylyltransferase catalyzes the conversion of PA into CDP-diacylglycerol. Fifth, CDP-diacylglycerol--glycerol-3-phosphate 3-phosphatidyltransferase synthesizes phosphatidylglycerophosphate (PGP). Sixth, phosphatidylglycerophosphatase and protein-tyrosine phosphatase dephosphorylates PGP to form phosphatidylglycerol (PG). Last, cardiolipin synthase catalyzes the synthesis of cardiolipin by transferring a phosphatidyl group from a second CDP-diacylglycerol to PG. It requires a divalent metal cation cofactor.

References
PMID 15057822, PMID 22673903, PMID 15489334, PMID 15632090